One subsystem of KBase model GCF_000015885.1, a genome-scale metabolic model of Actinobacillus pleuropneumoniae serovar 5b str. L20: 16 reactions and 15 genes.
The model file names no subsystems; reactions are grouped by the subsystem or pathway that their identifiers have in BiGG, VMH, KEGG or MetaCyc, so a group may be only a fragment of its pathway.

- Neu5Ac <=> Pyruvate + N-Acetyl-D-mannosamine in the cytosol. N-Acetylneuraminate pyruvate-lyase (N-acetyl-D-mannosamine-forming) (EC 2.7.1.59, 4.1.3.3, 4.2.1.66), encoded by APL_RS09330.
- ATP + N-Acetyl-D-mannosamine <=> ADP + H+ + N-Acetylmannosamine 6-phosphate in the cytosol. ATP:N-acyl-D-mannosamine 6-phosphotransferase (EC 2.7.1.60), encoded by APL_RS09325.
- N-Acetyl-D-glucosamine 6-phosphate <=> N-Acetylmannosamine 6-phosphate in the cytosol. N-Acetyl-D-glucosamine 6-phosphate 2-epimerase (EC 5.1.3.9), encoded by APL_RS09320.
- CTP + Neu5Ac => PPi + H+ + CMP-N-acetylneuraminate in the cytosol. CTP:N-acetylneuraminate cytidylyltransferase (EC 2.7.7.43), encoded by APL_RS09315.
- H2O + N-Acetyl-D-glucosamine 6-phosphate <=> Acetate + D-Glucosamine phosphate in the cytosol. N-Acetyl-D-glucosamine-6-phosphate amidohydrolase (EC 3.5.1.25), encoded by APL_RS09340.
- H2O + D-Glucosamine phosphate => NH3 + D-fructose-6-phosphate in the cytosol. D-glucosamine-6-phosphate aminohydrolase (ketol isomerizing) (EC 3.5.99.6), encoded by APL_RS09335.
- D-Glucosamine1-phosphate <=> D-Glucosamine phosphate in the cytosol. D-Glucosamine 1-phosphate 1,6-phosphomutase (EC 5.4.2.10), encoded by APL_RS03100 and APL_RS07675.
- NADP + UDP-MurNAc <=> NADPH + H+ + UDP-N-acetylglucosamine enolpyruvate in the cytosol. UDP-N-acetylmuramate:NADP+ oxidoreductase (EC 1.1.1.158, 1.3.1.98), encoded by APL_RS09860.
- UDP-N-acetylglucosamine + Phosphoenolpyruvate <=> Phosphate + UDP-N-acetylglucosamine enolpyruvate in the cytosol. Phosphoenolpyruvate:UDP-N-acetyl-D-glucosamine 1-carboxyvinyl-transferase (EC 2.5.1.7), encoded by APL_RS06750.
- H2O + Chitobiose => 2 N-Acetyl-D-glucosamine in the cytosol. chitobiose N-acetylglucosaminohydrolase (EC 3.2.1.52), encoded by APL_RS05715.
- Acetyl-CoA + D-Glucosamine1-phosphate => CoA + H+ + N-Acetyl-D-glucosamine1-phosphate in the cytosol. Acetyl-CoA:D-glucosamine-1-phosphate N-acetyltransferase (EC 2.3.1.157), encoded by APL_RS03085.
- UTP + N-Acetyl-D-glucosamine1-phosphate <=> PPi + UDP-N-acetylglucosamine in the cytosol. UTP:N-acetyl-alpha-D-glucosamine-1-phosphate uridylyltransferase (EC 2.7.7.23), encoded by APL_RS03085.
- H2O + UDP-N-acetylglucosamine => UDP + N-Acetyl-D-mannosamine in the cytosol. UDP-N-acetyl-D-glucosamine 2-epimerase (EC 3.2.1.183, 5.1.3.14), encoded by APL_RS08245.
- UDP-N-acetylglucosamine <=> UDP-N-acetyl-D-galactosamine in the cytosol. UDP-N-acetyl-D-glucosamine 4-epimerase (EC 5.1.3.2, 5.1.3.7), encoded by APL_RS06825.
- UDP-N-acetylglucosamine <=> UDP-N-acetyl-D-mannosamine in the cytosol. UDP-N-acetyl-D-glucosamine 2-epimerase (EC 5.1.3.14), encoded by APL_RS08245.
- H2O + 2 NAD + UDP-N-acetyl-D-mannosamine <=> 2 NADH + 3 H+ + UDP-N-acetyl-D-mannosaminouronate in the cytosol. UDP-N-acetyl-D-mannosamine:NAD+ 1-oxidoreductase (EC 1.1.1.-, 1.1.1.336), encoded by APL_RS08240.

Genes: APL_RS09330, APL_RS09315, APL_RS08245, APL_RS06825, APL_RS09340, APL_RS08240, APL_RS09325, APL_RS09335, APL_RS09320, APL_RS09860, APL_RS06750, APL_RS05715, APL_RS03085, APL_RS03100, APL_RS07675

Subsystem: Amino sugar and nucleotide sugar metabolism